Biosynthesis of amino acids - Granulibacter bethesdensis CGDNIH1
KEGG pathway gbe01230
Organism: Granulibacter bethesdensis CGDNIH1 (Prokaryotes > Bacteria > Alphaproteobacteria > Granulibacter)
Genes are placed on KEGG's reference pathway by orthology. The organism may not use every step.
Class: Pathway map

## Valine/isoleucine biosynthesis, pyruvate => valine / 2-oxobutanoate => isoleucine (module M00019, complete in this genome)
1) Pyruvate => (S)-2-Acetolactate. (S)-2-Acetolactate + CO2 <=> 2 Pyruvate (R00226, EC 2.2.1.6). Catalysed by acetolactate synthase I/II/III large subunit: GbCGDNIH1_1481; acetolactate synthase I/III small subunit: GbCGDNIH1_1480.
2) (S)-2-Acetolactate <=> 3-Hydroxy-3-methyl-2-oxobutanoic acid (R05071, EC 1.1.1.86). Catalysed by ketol-acid reductoisomerase: GbCGDNIH1_1478.
3) 3-Hydroxy-3-methyl-2-oxobutanoic acid => (R)-2,3-Dihydroxy-3-methylbutanoate. (R)-2,3-Dihydroxy-3-methylbutanoate + NADP+ <=> 3-Hydroxy-3-methyl-2-oxobutanoic acid + NADPH + H+ (R04440, EC 1.1.1.86). Catalysed by ketol-acid reductoisomerase: GbCGDNIH1_1478.
* Alternative to steps 2-3: (S)-2-Acetolactate => (R)-2,3-Dihydroxy-3-methylbutanoate. (R)-2,3-Dihydroxy-3-methylbutanoate + NADP+ <=> (S)-2-Acetolactate + NADPH + H+ (R04439, EC 1.1.1.86). Catalysed by ketol-acid reductoisomerase: GbCGDNIH1_1478.
4) (R)-2,3-Dihydroxy-3-methylbutanoate => 3-Methyl-2-oxobutanoic acid. (R)-2,3-Dihydroxy-3-methylbutanoate <=> 3-Methyl-2-oxobutanoic acid + H2O (R04441, EC 4.2.1.9). Catalysed by dihydroxy-acid dehydratase: GbCGDNIH1_1938.
5) 3-Methyl-2-oxobutanoic acid <=> L-Valine. L-Valine + 2-Oxoglutarate <=> 3-Methyl-2-oxobutanoic acid + L-Glutamate (R01214, EC 2.6.1.42). Catalysed by branched-chain amino acid aminotransferase: GbCGDNIH1_0739, GbCGDNIH1_0761.
6) New starting compound: 2-Oxobutanoate => (S)-2-Aceto-2-hydroxybutanoate. Pyruvate + 2-Oxobutanoate <=> (S)-2-Aceto-2-hydroxybutanoate + CO2 (R08648, EC 2.2.1.6). Catalysed by acetolactate synthase I/II/III large subunit: GbCGDNIH1_1481; acetolactate synthase I/III small subunit: GbCGDNIH1_1480.
7) (S)-2-Aceto-2-hydroxybutanoate <=> (R)-3-Hydroxy-3-methyl-2-oxopentanoate (R05069, EC 1.1.1.86). Catalysed by ketol-acid reductoisomerase: GbCGDNIH1_1478.
8) (R)-3-Hydroxy-3-methyl-2-oxopentanoate => (R)-2,3-Dihydroxy-3-methylpentanoate. (R)-2,3-Dihydroxy-3-methylpentanoate + NADP+ <=> (R)-3-Hydroxy-3-methyl-2-oxopentanoate + NADPH + H+ (R05068, EC 1.1.1.86). Catalysed by ketol-acid reductoisomerase: GbCGDNIH1_1478.
9) (R)-2,3-Dihydroxy-3-methylpentanoate => (S)-3-Methyl-2-oxopentanoic acid. (R)-2,3-Dihydroxy-3-methylpentanoate <=> (S)-3-Methyl-2-oxopentanoic acid + H2O (R05070, EC 4.2.1.9). Catalysed by dihydroxy-acid dehydratase: GbCGDNIH1_1938.
10) (S)-3-Methyl-2-oxopentanoic acid <=> L-Isoleucine. L-Isoleucine + 2-Oxoglutarate <=> (S)-3-Methyl-2-oxopentanoic acid + L-Glutamate (R02199, EC 2.6.1.42). Catalysed by branched-chain amino acid aminotransferase: GbCGDNIH1_0739, GbCGDNIH1_0761.

## Lysine biosynthesis, succinyl-DAP pathway, aspartate => lysine (module M00016, complete in this genome)
1) L-Aspartate => 4-Phospho-L-aspartate. ATP + L-Aspartate <=> ADP + 4-Phospho-L-aspartate (R00480, EC 2.7.2.4). Catalysed by aspartate kinase: GbCGDNIH1_0600.
2) 4-Phospho-L-aspartate => L-Aspartate 4-semialdehyde. L-Aspartate 4-semialdehyde + Orthophosphate + NADP+ <=> 4-Phospho-L-aspartate + NADPH + H+ (R02291, EC 1.2.1.11). Catalysed by aspartate-semialdehyde dehydrogenase: GbCGDNIH1_2081.
3) L-Aspartate 4-semialdehyde => (2S,4S)-4-Hydroxy-2,3,4,5-tetrahydrodipicolinate. L-Aspartate 4-semialdehyde + Pyruvate <=> (2S,4S)-4-Hydroxy-2,3,4,5-tetrahydrodipicolinate + H2O (R10147, EC 4.3.3.7). Catalysed by 4-hydroxy-tetrahydrodipicolinate synthase: GbCGDNIH1_1195.
4) (2S,4S)-4-Hydroxy-2,3,4,5-tetrahydrodipicolinate => 2,3,4,5-Tetrahydrodipicolinate. 2,3,4,5-Tetrahydrodipicolinate + NAD+ + H2O <=> (2S,4S)-4-Hydroxy-2,3,4,5-tetrahydrodipicolinate + NADH + H+ (R04198, EC 1.17.1.8). Catalysed by 4-hydroxy-tetrahydrodipicolinate reductase: GbCGDNIH1_2408. Alternatively: 2,3,4,5-Tetrahydrodipicolinate + NADP+ + H2O <=> (2S,4S)-4-Hydroxy-2,3,4,5-tetrahydrodipicolinate + NADPH + H+ (R04199, EC 1.17.1.8). Catalysed by 4-hydroxy-tetrahydrodipicolinate reductase: GbCGDNIH1_2408.
5) 2,3,4,5-Tetrahydrodipicolinate => N-Succinyl-2-L-amino-6-oxoheptanedioate. Succinyl-CoA + 2,3,4,5-Tetrahydrodipicolinate + H2O <=> CoA + N-Succinyl-2-L-amino-6-oxoheptanedioate (R04365, EC 2.3.1.117). Catalysed by 2,3,4,5-tetrahydropyridine-2,6-dicarboxylate N-succinyltransferase: GbCGDNIH1_0686.
6) N-Succinyl-2-L-amino-6-oxoheptanedioate => N-Succinyl-LL-2,6-diaminoheptanedioate. N-Succinyl-LL-2,6-diaminoheptanedioate + 2-Oxoglutarate <=> N-Succinyl-2-L-amino-6-oxoheptanedioate + L-Glutamate (R04475, EC 2.6.1.17). Catalysed by acetylornithine/N-succinyldiaminopimelate aminotransferase: GbCGDNIH1_2274; N-succinyldiaminopimelate aminotransferase: GbCGDNIH1_0960.
7) N-Succinyl-LL-2,6-diaminoheptanedioate => LL-2,6-Diaminoheptanedioate. N-Succinyl-LL-2,6-diaminoheptanedioate + H2O <=> Succinate + LL-2,6-Diaminoheptanedioate (R02734, EC 3.5.1.18). Catalysed by succinyl-diaminopimelate desuccinylase: GbCGDNIH1_0687.
8) LL-2,6-Diaminoheptanedioate <=> meso-2,6-Diaminoheptanedioate (R02735, EC 5.1.1.7). Catalysed by diaminopimelate epimerase: GbCGDNIH1_1500.
9) meso-2,6-Diaminoheptanedioate => L-Lysine. meso-2,6-Diaminoheptanedioate <=> L-Lysine + CO2 (R00451, EC 4.1.1.20). Catalysed by diaminopimelate decarboxylase: GbCGDNIH1_0129.

## Histidine biosynthesis, PRPP => histidine (module M00026, complete in this genome)
1) 5-Phospho-alpha-D-ribose 1-diphosphate => 1-(5-Phospho-D-ribosyl)-ATP. 1-(5-Phospho-D-ribosyl)-ATP + Diphosphate <=> ATP + 5-Phospho-alpha-D-ribose 1-diphosphate (R01071, EC 2.4.2.17). Catalysed by ATP phosphoribosyltransferase: GbCGDNIH1_1032; ATP phosphoribosyltransferase regulatory subunit: GbCGDNIH1_0846.
2) 1-(5-Phospho-D-ribosyl)-ATP => Phosphoribosyl-AMP. 1-(5-Phospho-D-ribosyl)-ATP + H2O <=> Phosphoribosyl-AMP + Diphosphate (R04035, EC 3.6.1.31). Catalysed by phosphoribosyl-ATP pyrophosphohydrolase: GbCGDNIH1_2229.
3) Phosphoribosyl-AMP => 5-(5-Phospho-D-ribosylaminoformimino)-1-(5-phosphoribosyl)-imidazole-4-carboxamide. Phosphoribosyl-AMP + H2O <=> 5-(5-Phospho-D-ribosylaminoformimino)-1-(5-phosphoribosyl)-imidazole-4-carboxamide (R04037, EC 3.5.4.19). Catalysed by phosphoribosyl-AMP cyclohydrolase: GbCGDNIH1_0969.
4) 5-(5-Phospho-D-ribosylaminoformimino)-1-(5-phosphoribosyl)-imidazole-4-carboxamide <=> N-(5'-Phospho-D-1'-ribulosylformimino)-5-amino-1-(5''-phospho-D-ribosyl)-4-imidazolecarboxamide (R04640, EC 5.3.1.16). Catalysed by phosphoribosylformimino-5-aminoimidazole carboxamide ribotide isomerase: GbCGDNIH1_0769, GbCGDNIH1_2231.
5) N-(5'-Phospho-D-1'-ribulosylformimino)-5-amino-1-(5''-phospho-D-ribosyl)-4-imidazolecarboxamide => D-erythro-1-(Imidazol-4-yl)glycerol 3-phosphate. N-(5'-Phospho-D-1'-ribulosylformimino)-5-amino-1-(5''-phospho-D-ribosyl)-4-imidazolecarboxamide + L-Glutamine <=> D-erythro-1-(Imidazol-4-yl)glycerol 3-phosphate + 1-(5'-Phosphoribosyl)-5-amino-4-imidazolecarboxamide + L-Glutamate (R04558, EC 4.3.2.10). Catalysed by imidazole glycerol-phosphate synthase subunit HisF: GbCGDNIH1_2230; imidazole glycerol-phosphate synthase subunit HisH: GbCGDNIH1_2233.
6) D-erythro-1-(Imidazol-4-yl)glycerol 3-phosphate => 3-(Imidazol-4-yl)-2-oxopropyl phosphate. D-erythro-1-(Imidazol-4-yl)glycerol 3-phosphate <=> 3-(Imidazol-4-yl)-2-oxopropyl phosphate + H2O (R03457, EC 4.2.1.19). Catalysed by imidazoleglycerol-phosphate dehydratase: GbCGDNIH1_2235.
7) 3-(Imidazol-4-yl)-2-oxopropyl phosphate => L-Histidinol phosphate. L-Histidinol phosphate + 2-Oxoglutarate <=> 3-(Imidazol-4-yl)-2-oxopropyl phosphate + L-Glutamate (R03243, EC 2.6.1.9). Catalysed by histidinol-phosphate aminotransferase: GbCGDNIH1_0140.
8) L-Histidinol phosphate => L-Histidinol. L-Histidinol phosphate + H2O <=> L-Histidinol + Orthophosphate (R03013, EC 3.1.3.15). Catalysed by histidinol-phosphatase: GbCGDNIH1_1991.
9) L-Histidinol => L-Histidinal. L-Histidinol + NAD+ <=> L-Histidinal + NADH + H+ (R03012, EC 1.1.1.23). Catalysed by histidinol dehydrogenase: GbCGDNIH1_1031.
10) L-Histidinal => L-Histidine. L-Histidinal + H2O + NAD+ <=> L-Histidine + NADH + H+ (R01163, EC 1.1.1.23). Catalysed by histidinol dehydrogenase: GbCGDNIH1_1031.

## Shikimate pathway, phosphoenolpyruvate + erythrose-4P => chorismate (module M00022, complete in this genome)
1) Phosphoenolpyruvate + D-Erythrose 4-phosphate => 2-Dehydro-3-deoxy-D-arabino-heptonate 7-phosphate. Phosphoenolpyruvate + D-Erythrose 4-phosphate + H2O <=> 2-Dehydro-3-deoxy-D-arabino-heptonate 7-phosphate + Orthophosphate (R01826, EC 2.5.1.54). Catalysed by 3-deoxy-7-phosphoheptulonate synthase: GbCGDNIH1_1420.
2) 2-Dehydro-3-deoxy-D-arabino-heptonate 7-phosphate => 3-Dehydroquinate. 2-Dehydro-3-deoxy-D-arabino-heptonate 7-phosphate <=> 3-Dehydroquinate + Orthophosphate (R03083, EC 4.2.3.4). Catalysed by shikimate kinase / 3-dehydroquinate synthase: GbCGDNIH1_0616.
3) 3-Dehydroquinate => 3-Dehydroshikimate. 3-Dehydroquinate <=> 3-Dehydroshikimate + H2O (R03084, EC 4.2.1.10). Catalysed by 3-dehydroquinate dehydratase II: GbCGDNIH1_1959.
4) 3-Dehydroshikimate => Shikimate. Shikimate + NADP+ <=> 3-Dehydroshikimate + NADPH + H+ (R02413, EC 1.1.1.25). Catalysed by shikimate dehydrogenase: GbCGDNIH1_2144.
5) Shikimate => Shikimate 3-phosphate. ATP + Shikimate <=> ADP + Shikimate 3-phosphate (R02412, EC 2.7.1.71). Catalysed by shikimate kinase / 3-dehydroquinate synthase: GbCGDNIH1_0616.
6) Shikimate 3-phosphate => 5-O-(1-Carboxyvinyl)-3-phosphoshikimate. Phosphoenolpyruvate + Shikimate 3-phosphate <=> Orthophosphate + 5-O-(1-Carboxyvinyl)-3-phosphoshikimate (R03460, EC 2.5.1.19). Catalysed by 3-phosphoshikimate 1-carboxyvinyltransferase: GbCGDNIH1_2025.
7) 5-O-(1-Carboxyvinyl)-3-phosphoshikimate => Chorismate. 5-O-(1-Carboxyvinyl)-3-phosphoshikimate <=> Chorismate + Orthophosphate (R01714, EC 4.2.3.5). Catalysed by chorismate synthase: GbCGDNIH1_0224.

## Tryptophan biosynthesis, chorismate => tryptophan (module M00023, complete in this genome)
1) Chorismate => Anthranilate. Chorismate + Ammonia <=> Anthranilate + Pyruvate + H2O (R00985, EC 4.1.3.27). Catalysed by anthranilate synthase component I: GbCGDNIH1_0824; anthranilate synthase component II: GbCGDNIH1_0821. Alternatively: Chorismate + L-Glutamine <=> Anthranilate + Pyruvate + L-Glutamate (R00986, EC 4.1.3.27). Catalysed by anthranilate synthase component I: GbCGDNIH1_0824; anthranilate synthase component II: GbCGDNIH1_0821.
2) Anthranilate => N-(5-Phospho-D-ribosyl)anthranilate. N-(5-Phospho-D-ribosyl)anthranilate + Diphosphate <=> Anthranilate + 5-Phospho-alpha-D-ribose 1-diphosphate (R01073, EC 2.4.2.18). Catalysed by anthranilate phosphoribosyltransferase: GbCGDNIH1_0820.
3) N-(5-Phospho-D-ribosyl)anthranilate <=> 1-(2-Carboxyphenylamino)-1-deoxy-D-ribulose 5-phosphate (R03509, EC 5.3.1.24). Catalysed by phosphoribosylanthranilate isomerase: GbCGDNIH1_2017.
4) 1-(2-Carboxyphenylamino)-1-deoxy-D-ribulose 5-phosphate => Indoleglycerol phosphate. 1-(2-Carboxyphenylamino)-1-deoxy-D-ribulose 5-phosphate <=> Indoleglycerol phosphate + CO2 + H2O (R03508, EC 4.1.1.48). Catalysed by indole-3-glycerol phosphate synthase: GbCGDNIH1_0819.
5) Indoleglycerol phosphate => L-Tryptophan. L-Serine + Indoleglycerol phosphate <=> L-Tryptophan + D-Glyceraldehyde 3-phosphate + H2O (R02722, EC 4.2.1.20). Catalysed by tryptophan synthase alpha chain: GbCGDNIH1_2014; tryptophan synthase beta chain: GbCGDNIH1_2015.

## Glycolysis, core module involving three-carbon compounds (module M00002, complete in this genome)
1) Glycerone phosphate <=> D-Glyceraldehyde 3-phosphate. D-Glyceraldehyde 3-phosphate <=> Glycerone phosphate (R01015, EC 5.3.1.1). Catalysed by triosephosphate isomerase (TIM): GbCGDNIH1_0826.
2) D-Glyceraldehyde 3-phosphate <=> 3-Phospho-D-glyceroyl phosphate. D-Glyceraldehyde 3-phosphate + Orthophosphate + NAD+ <=> 3-Phospho-D-glyceroyl phosphate + NADH + H+ (R01061, EC 1.2.1.12). Catalysed by glyceraldehyde 3-phosphate dehydrogenase (phosphorylating): GbCGDNIH1_0311.
3) 3-Phospho-D-glyceroyl phosphate <=> 3-Phospho-D-glycerate. ATP + 3-Phospho-D-glycerate <=> ADP + 3-Phospho-D-glyceroyl phosphate (R01512, EC 2.7.2.3). Catalysed by phosphoglycerate kinase: GbCGDNIH1_0312.
4) 3-Phospho-D-glycerate <=> 2-Phospho-D-glycerate. 2-Phospho-D-glycerate <=> 3-Phospho-D-glycerate (R01518, EC 5.4.2.12). Catalysed by 2,3-bisphosphoglycerate-independent phosphoglycerate mutase: GbCGDNIH1_1712.
5) 2-Phospho-D-glycerate <=> Phosphoenolpyruvate. 2-Phospho-D-glycerate <=> Phosphoenolpyruvate + H2O (R00658, EC 4.2.1.11). Catalysed by enolase 1/2/3: GbCGDNIH1_1181.
6) Phosphoenolpyruvate => Pyruvate. ATP + Pyruvate <=> ADP + Phosphoenolpyruvate (R00200, EC 2.7.1.40). Catalysed by pyruvate kinase: GbCGDNIH1_0363.

## Threonine biosynthesis, aspartate => homoserine => threonine (module M00018, complete in this genome)
1) L-Aspartate => 4-Phospho-L-aspartate. Reaction R00480 (GbCGDNIH1_0600), as in step 1 of module M00016.
2) 4-Phospho-L-aspartate => L-Aspartate 4-semialdehyde. Reaction R02291 (GbCGDNIH1_2081), as in step 2 of module M00016.
3) L-Aspartate 4-semialdehyde => L-Homoserine. L-Homoserine + NAD+ <=> L-Aspartate 4-semialdehyde + NADH + H+ (R01773, EC 1.1.1.3). Catalysed by homoserine dehydrogenase: GbCGDNIH1_1434. Alternatively: L-Homoserine + NADP+ <=> L-Aspartate 4-semialdehyde + NADPH + H+ (R01775, EC 1.1.1.3). Catalysed by homoserine dehydrogenase: GbCGDNIH1_1434.
4) L-Homoserine => O-Phospho-L-homoserine. ATP + L-Homoserine <=> ADP + O-Phospho-L-homoserine (R01771, EC 2.7.1.39). Catalysed by homoserine kinase type II: GbCGDNIH1_1876.
5) O-Phospho-L-homoserine => L-Threonine. O-Phospho-L-homoserine + H2O <=> L-Threonine + Orthophosphate (R01466, EC 4.2.3.1). Catalysed by threonine synthase: GbCGDNIH1_2253.

## Ornithine biosynthesis, glutamate => ornithine (module M00028, complete in this genome)
1) L-Glutamate => N-Acetyl-L-glutamate. Acetyl-CoA + L-Glutamate <=> CoA + N-Acetyl-L-glutamate (R00259, EC 2.3.1.1). Catalysed by glutamate N-acetyltransferase / amino-acid N-acetyltransferase: GbCGDNIH1_0624.
2) N-Acetyl-L-glutamate => N-Acetyl-L-glutamate 5-phosphate. ATP + N-Acetyl-L-glutamate <=> ADP + N-Acetyl-L-glutamate 5-phosphate (R02649, EC 2.7.2.8). Catalysed by acetylglutamate kinase: GbCGDNIH1_0734.
3) N-Acetyl-L-glutamate 5-phosphate => N-Acetyl-L-glutamate 5-semialdehyde. N-Acetyl-L-glutamate 5-semialdehyde + Orthophosphate + NADP+ <=> N-Acetyl-L-glutamate 5-phosphate + NADPH + H+ (R03443, EC 1.2.1.38). Catalysed by N-acetyl-gamma-glutamyl-phosphate reductase: GbCGDNIH1_0967.
4) N-Acetyl-L-glutamate 5-semialdehyde => N-Acetylornithine. N-Acetylornithine + 2-Oxoglutarate <=> N-Acetyl-L-glutamate 5-semialdehyde + L-Glutamate (R02283, EC 2.6.1.11). Catalysed by acetylornithine/N-succinyldiaminopimelate aminotransferase: GbCGDNIH1_2274.
5) N-Acetylornithine => L-Ornithine. N-Acetylornithine + L-Glutamate <=> L-Ornithine + N-Acetyl-L-glutamate (R02282, EC 2.3.1.35). Catalysed by glutamate N-acetyltransferase / amino-acid N-acetyltransferase: GbCGDNIH1_0624.

## Pentose phosphate pathway, non-oxidative phase, fructose-6P => ribose-5P (module M00007, complete in this genome)
1) D-Fructose 6-phosphate + D-Glyceraldehyde 3-phosphate <=> D-Erythrose 4-phosphate + D-Xylulose 5-phosphate (R01067, EC 2.2.1.1). Catalysed by transketolase: GbCGDNIH1_0856.
2) D-Erythrose 4-phosphate + D-Fructose 6-phosphate <=> Sedoheptulose 7-phosphate + D-Glyceraldehyde 3-phosphate. Sedoheptulose 7-phosphate + D-Glyceraldehyde 3-phosphate <=> D-Erythrose 4-phosphate + D-Fructose 6-phosphate (R08575, EC 2.2.1.2). Catalysed by transaldolase / glucose-6-phosphate isomerase: GbCGDNIH1_0855.
3) Sedoheptulose 7-phosphate + D-Glyceraldehyde 3-phosphate <=> D-Ribose 5-phosphate + D-Xylulose 5-phosphate (R01641, EC 2.2.1.1). Catalysed by transketolase: GbCGDNIH1_0856.
4) D-Xylulose 5-phosphate <=> D-Ribulose 5-phosphate. D-Ribulose 5-phosphate <=> D-Xylulose 5-phosphate (R01529, EC 5.1.3.1). Catalysed by ribulose-phosphate 3-epimerase: GbCGDNIH1_2141.
5) D-Ribulose 5-phosphate <=> D-Ribose 5-phosphate. D-Ribose 5-phosphate <=> D-Ribulose 5-phosphate (R01056, EC 5.3.1.6). Catalysed by ribose 5-phosphate isomerase A: GbCGDNIH1_0858.

## Citrate cycle, first carbon oxidation, oxaloacetate => 2-oxoglutarate (module M00010, complete in this genome)
1) Oxaloacetate + Acetyl-CoA => Citrate. Citrate + CoA <=> Acetyl-CoA + H2O + Oxaloacetate (R00351, EC 2.3.3.1). Catalysed by citrate synthase: GbCGDNIH1_0896.
2) Citrate => Isocitrate. Citrate <=> cis-Aconitate + H2O (R01325, EC 4.2.1.3). Catalysed by aconitate hydratase: GbCGDNIH1_0404. Then: Isocitrate <=> cis-Aconitate + H2O (R01900, EC 4.2.1.3). Catalysed by aconitate hydratase: GbCGDNIH1_0404. Alternatively: Citrate <=> Isocitrate (R01324, EC 4.2.1.3). Catalysed by aconitate hydratase: GbCGDNIH1_0404.
3) Isocitrate => 2-Oxoglutarate. Isocitrate + NADP+ <=> Oxalosuccinate + NADPH + H+ (R01899, EC 1.1.1.42). Catalysed by isocitrate dehydrogenase: GbCGDNIH1_1366. Then: Oxalosuccinate <=> 2-Oxoglutarate + CO2 (R00268, EC 1.1.1.42). Catalysed by isocitrate dehydrogenase: GbCGDNIH1_1366. Alternatively: Isocitrate + NADP+ <=> 2-Oxoglutarate + CO2 + NADPH + H+ (R00267, EC 1.1.1.42). Catalysed by isocitrate dehydrogenase: GbCGDNIH1_1366. Alternatively: Isocitrate + NAD+ <=> 2-Oxoglutarate + CO2 + NADH + H+ (R00709, EC 1.1.1.41). Catalysed by isocitrate dehydrogenase (NAD+): GbCGDNIH1_2050.

## Proline biosynthesis, glutamate => proline (module M00015, complete in this genome)
1) L-Glutamate => L-Glutamyl 5-phosphate. ATP + L-Glutamate <=> ADP + L-Glutamyl 5-phosphate (R00239, EC 2.7.2.11). Catalysed by glutamate 5-kinase: GbCGDNIH1_1706.
2) L-Glutamyl 5-phosphate => L-Glutamate 5-semialdehyde. L-Glutamate 5-semialdehyde + Orthophosphate + NADP+ <=> L-Glutamyl 5-phosphate + NADPH + H+ (R03313, EC 1.2.1.41). Catalysed by glutamate-5-semialdehyde dehydrogenase: GbCGDNIH1_1708.
3) L-Glutamate 5-semialdehyde => (S)-1-Pyrroline-5-carboxylate. L-Glutamate 5-semialdehyde <=> (S)-1-Pyrroline-5-carboxylate + H2O (R03314). Non-enzymatic.
4) (S)-1-Pyrroline-5-carboxylate => L-Proline. L-Proline + NADP+ <=> (S)-1-Pyrroline-5-carboxylate + NADPH + H+ (R01251, EC 1.5.1.2). Catalysed by pyrroline-5-carboxylate reductase: GbCGDNIH1_2307.

## Arginine biosynthesis, ornithine => arginine (module M00844, complete in this genome)
1) Carbamoyl phosphate + L-Ornithine => L-Citrulline. Carbamoyl phosphate + L-Ornithine <=> Orthophosphate + L-Citrulline (R01398, EC 2.1.3.3). Catalysed by ornithine carbamoyltransferase: GbCGDNIH1_2273.
2) L-Citrulline + L-Aspartate => N-(L-Arginino)succinate. ATP + L-Citrulline + L-Aspartate <=> AMP + Diphosphate + N-(L-Arginino)succinate (R01954, EC 6.3.4.5). Catalysed by argininosuccinate synthase: GbCGDNIH1_0263.
3) N-(L-Arginino)succinate => L-Arginine + Fumarate. N-(L-Arginino)succinate <=> Fumarate + L-Arginine (R01086, EC 4.3.2.1). Catalysed by argininosuccinate lyase: GbCGDNIH1_0127.

## Cysteine biosynthesis, serine => cysteine (module M00021, complete in this genome)
1) L-Serine => O-Acetyl-L-serine. L-Serine + Acetyl-CoA <=> O-Acetyl-L-serine + CoA (R00586, EC 2.3.1.30). Catalysed by serine O-acetyltransferase: GbCGDNIH1_2272.
2) O-Acetyl-L-serine + Hydrogen sulfide => L-Cysteine. O-Acetyl-L-serine + Hydrogen sulfide <=> L-Cysteine + Acetate (R00897, EC 2.5.1.47). Catalysed by cysteine synthase: GbCGDNIH1_0906, GbCGDNIH1_1397.

## Methionine biosynthesis, aspartate => homoserine => methionine (module M00017, partly present)
1) L-Aspartate => 4-Phospho-L-aspartate. Reaction R00480 (GbCGDNIH1_0600), as in step 1 of module M00016.
2) 4-Phospho-L-aspartate => L-Aspartate 4-semialdehyde. Reaction R02291 (GbCGDNIH1_2081), as in step 2 of module M00016.
3) L-Aspartate 4-semialdehyde => L-Homoserine. Reaction R01773 (GbCGDNIH1_1434), as in step 3 of module M00018. Alternatively: Reaction R01775 (GbCGDNIH1_1434), as in step 3 of module M00018.
4) L-Homoserine => O-Succinyl-L-homoserine. Succinyl-CoA + L-Homoserine <=> CoA + O-Succinyl-L-homoserine (R01777, EC 2.3.1.46). Catalysed by homoserine O-acetyltransferase/O-succinyltransferase: GbCGDNIH1_0142.
5) O-Succinyl-L-homoserine => L-Cystathionine. Reaction R03260. No gene is listed for this step.
6) From the product of step 3: L-Homoserine => O-Phospho-L-homoserine. Reaction R01771 (GbCGDNIH1_1876), as in step 4 of module M00018.
7) O-Phospho-L-homoserine => L-Cystathionine. Reaction R13363. No gene is listed for this step.
8) L-Cystathionine => L-Homocysteine. L-Cystathionine + H2O <=> L-Homocysteine + Ammonia + Pyruvate (R01286, EC 4.4.1.13). Catalysed by cysteine-S-conjugate beta-lyase: GbCGDNIH1_0970.
9) L-Homocysteine => L-Methionine. 5-Methyltetrahydrofolate + L-Homocysteine <=> Tetrahydrofolate + L-Methionine (R00946, EC 2.1.1.13). Catalysed by 5-methyltetrahydrofolate--homocysteine methyltransferase: GbCGDNIH1_0151. Alternatively: 5-Methyltetrahydropteroyltri-L-glutamate + L-Homocysteine <=> Tetrahydropteroyltri-L-glutamate + L-Methionine (R04405, EC 2.1.1.14). Catalysed by 5-methyltetrahydropteroyltriglutamate--homocysteine methyltransferase: GbCGDNIH1_0783.

## Isoleucine biosynthesis, pyruvate => 2-oxobutanoate (module M00535, partly present)
1) Pyruvate => (R)-2-Methylmalate. Reaction R07399. No gene is listed for this step.
2) (R)-2-Methylmalate => 2-Methylmaleate. (R)-2-Methylmalate <=> 2-Methylmaleate + H2O (R03896, EC 4.2.1.35). Catalysed by 3-isopropylmalate/(R)-2-methylmalate dehydratase large subunit: GbCGDNIH1_1680; 3-isopropylmalate/(R)-2-methylmalate dehydratase small subunit: GbCGDNIH1_1679.
3) 2-Methylmaleate => D-erythro-3-Methylmalate. 2-Methylmaleate + H2O <=> D-erythro-3-Methylmalate (R03898, EC 4.2.1.35). Catalysed by 3-isopropylmalate/(R)-2-methylmalate dehydratase large subunit: GbCGDNIH1_1680; 3-isopropylmalate/(R)-2-methylmalate dehydratase small subunit: GbCGDNIH1_1679.
4) D-erythro-3-Methylmalate => 2-Oxobutanoate. 2-Oxobutanoate + CO2 + NADH + H+ <=> D-erythro-3-Methylmalate + NAD+ (R00994, EC 1.1.1.85). Catalysed by 3-isopropylmalate dehydrogenase: GbCGDNIH1_1678.

## Serine biosynthesis, glycerate-3P => serine (module M00020, partly present)
1) 3-Phospho-D-glycerate <=> 3-Phosphonooxypyruvate. Reaction R01513. No gene is listed for this step.
2) 3-Phosphonooxypyruvate <=> O-Phospho-L-serine. O-Phospho-L-serine + 2-Oxoglutarate <=> 3-Phosphonooxypyruvate + L-Glutamate (R04173, EC 2.6.1.52). Catalysed by phosphoserine aminotransferase: GbCGDNIH1_0840.
3) O-Phospho-L-serine => L-Serine. O-Phospho-L-serine + H2O <=> L-Serine + Orthophosphate (R00582, EC 3.1.3.3). Catalysed by phosphoserine phosphatase: GbCGDNIH1_1483.

## Further reactions
* L-Threonine => 2-Oxobutanoate. L-Threonine <=> 2-Oxobutanoate + Ammonia (R00996, EC 4.3.1.19). Catalysed by threonine dehydratase: GbCGDNIH1_2290.
* L-Methionine => S-Adenosyl-L-methionine. Orthophosphate + Diphosphate + S-Adenosyl-L-methionine <=> ATP + L-Methionine + H2O (R00177, EC 2.5.1.6). Catalysed by S-adenosylmethionine synthetase: GbCGDNIH1_2399.
* S-Adenosyl-L-homocysteine => S-Ribosyl-L-homocysteine. S-Adenosyl-L-homocysteine + H2O <=> S-Ribosyl-L-homocysteine + Adenine (R00194, EC 3.2.2.9). Catalysed by adenosylhomocysteine nucleosidase: GbCGDNIH1_2407.
* D-Fructose 1,6-bisphosphate <=> D-Glyceraldehyde 3-phosphate. D-Fructose 1,6-bisphosphate <=> Glycerone phosphate + D-Glyceraldehyde 3-phosphate (R01068, EC 4.1.2.13). Catalysed by fructose-bisphosphate aldolase, class I: GbCGDNIH1_1090.
* Prephenate => Phenylpyruvate. Prephenate <=> Phenylpyruvate + H2O + CO2 (R01373, EC 4.2.1.51). Catalysed by prephenate dehydratase: GbCGDNIH1_1994.
* Phenylpyruvate => L-Phenylalanine. L-Phenylalanine + 2-Oxoglutarate <=> Phenylpyruvate + L-Glutamate (R00694, EC 2.6.1.1, 2.6.1.9). Catalysed by aspartate aminotransferase: GbCGDNIH1_0715, GbCGDNIH1_0716; histidinol-phosphate aminotransferase: GbCGDNIH1_0140.
* Prephenate => 3-(4-Hydroxyphenyl)pyruvate. Prephenate + NAD+ <=> 3-(4-Hydroxyphenyl)pyruvate + CO2 + NADH + H+ (R01728, EC 1.3.1.12). Catalysed by cyclohexadieny/prephenate dehydrogenase: GbCGDNIH1_0139.
* 3-(4-Hydroxyphenyl)pyruvate => L-Tyrosine. L-Tyrosine + 2-Oxoglutarate <=> 3-(4-Hydroxyphenyl)pyruvate + L-Glutamate (R00734, EC 2.6.1.1, 2.6.1.9). Catalysed by aspartate aminotransferase: GbCGDNIH1_0715, GbCGDNIH1_0716; histidinol-phosphate aminotransferase: GbCGDNIH1_0140.
* L-Arogenate => L-Tyrosine. L-Arogenate + NAD+ <=> L-Tyrosine + CO2 + NADH + H+ (R00732, EC 1.3.1.43). Catalysed by cyclohexadieny/prephenate dehydrogenase: GbCGDNIH1_0139.
* L-Arogenate => L-Phenylalanine. L-Arogenate <=> L-Phenylalanine + H2O + CO2 (R00691, EC 4.2.1.51). Catalysed by prephenate dehydratase: GbCGDNIH1_1994.
* D-Ribose 5-phosphate => 5-Phospho-alpha-D-ribose 1-diphosphate. ATP + D-Ribose 5-phosphate <=> AMP + 5-Phospho-alpha-D-ribose 1-diphosphate (R01049, EC 2.7.6.1). Catalysed by ribose-phosphate pyrophosphokinase: GbCGDNIH1_2314.
* 3-Methyl-2-oxobutanoic acid => alpha-Isopropylmalate. alpha-Isopropylmalate + CoA <=> Acetyl-CoA + 3-Methyl-2-oxobutanoic acid + H2O (R01213, EC 2.3.3.13). Catalysed by 2-isopropylmalate synthase: GbCGDNIH1_1472.
* alpha-Isopropylmalate => (2R,3S)-3-Isopropylmalate. (2R,3S)-3-Isopropylmalate <=> alpha-Isopropylmalate (R10170, EC 4.2.1.33). Catalysed by 3-isopropylmalate/(R)-2-methylmalate dehydratase large subunit: GbCGDNIH1_1680; 3-isopropylmalate/(R)-2-methylmalate dehydratase small subunit: GbCGDNIH1_1679.
* (2R,3S)-3-Isopropylmalate => 4-Methyl-2-oxopentanoate. (2R,3S)-3-Isopropylmalate + NAD+ <=> 4-Methyl-2-oxopentanoate + CO2 + NADH + H+ (R10052, EC 1.1.1.85). Catalysed by 3-isopropylmalate dehydrogenase: GbCGDNIH1_1678.
* L-Aspartate <=> Oxaloacetate. L-Aspartate + 2-Oxoglutarate <=> Oxaloacetate + L-Glutamate (R00355, EC 2.6.1.1). Catalysed by aspartate aminotransferase: GbCGDNIH1_0715, GbCGDNIH1_0716.
* L-Aspartate => L-Asparagine. ATP + L-Aspartate + L-Glutamine + H2O <=> AMP + Diphosphate + L-Asparagine + L-Glutamate (R00578, EC 6.3.5.4). Catalysed by asparagine synthase (glutamine-hydrolysing): GbCGDNIH1_1983.
* L-Glutamate => L-Glutamine. ATP + L-Glutamate + Ammonia <=> ADP + Orthophosphate + L-Glutamine (R00253, EC 6.3.1.2). Catalysed by glutamine synthetase: GbCGDNIH1_0782, GbCGDNIH1_0957, GbCGDNIH1_2110.
* L-Glutamine => L-Glutamate. 2 L-Glutamate + NADP+ <=> L-Glutamine + 2-Oxoglutarate + NADPH + H+ (R00114, EC 1.4.1.13). Catalysed by glutamate synthase (NADPH) large chain: GbCGDNIH1_0704; glutamate synthase (NADPH) small chain: GbCGDNIH1_0703.
* Glycine <=> L-Serine. 5,10-Methylenetetrahydrofolate + Glycine + H2O <=> Tetrahydrofolate + L-Serine (R00945, EC 2.1.2.1). Catalysed by glycine hydroxymethyltransferase: GbCGDNIH1_1008.
* L-Serine => Pyruvate. L-Serine <=> Pyruvate + Ammonia (R00220, EC 4.3.1.17, 4.3.1.19). Catalysed by L-serine dehydratase: GbCGDNIH1_0078; threonine dehydratase: GbCGDNIH1_2290.
* (S)-1-Pyrroline-5-carboxylate => L-Proline. L-Proline + NAD+ <=> (S)-1-Pyrroline-5-carboxylate + NADH + H+ (R01248, EC 1.5.1.2). Catalysed by pyrroline-5-carboxylate reductase: GbCGDNIH1_2307.
* O-Phospho-L-serine => L-Cysteine. O-Phospho-L-serine + Hydrogen sulfide <=> L-Cysteine + Orthophosphate (R07274, EC 2.5.1.47). Catalysed by cysteine synthase: GbCGDNIH1_0906, GbCGDNIH1_1397.
* L-Histidinol => L-Histidine. L-Histidinol + 2 NAD+ + H2O <=> L-Histidine + 2 NADH + 2 H+ (R01158, EC 1.1.1.23). Catalysed by histidinol dehydrogenase: GbCGDNIH1_1031.
* L-Leucine <=> 4-Methyl-2-oxopentanoate. L-Leucine + 2-Oxoglutarate <=> 4-Methyl-2-oxopentanoate + L-Glutamate (R01090, EC 2.6.1.42). Catalysed by branched-chain amino acid aminotransferase: GbCGDNIH1_0739, GbCGDNIH1_0761.

## Modules complete in this genome
* Valine/isoleucine biosynthesis, pyruvate => valine / 2-oxobutanoate => isoleucine (M00019)
* Cysteine biosynthesis, serine => cysteine (M00021)
* Shikimate pathway, phosphoenolpyruvate + erythrose-4P => chorismate (M00022)
* Tryptophan biosynthesis, chorismate => tryptophan (M00023)
* Histidine biosynthesis, PRPP => histidine (M00026)
* Ornithine biosynthesis, glutamate => ornithine (M00028)
* Citrate cycle, first carbon oxidation, oxaloacetate => 2-oxoglutarate (M00010)
* Glycolysis, core module involving three-carbon compounds (M00002)
* PRPP biosynthesis, ribose-5P => PRPP (M00005)
* Pentose phosphate pathway, non-oxidative phase, fructose-6P => ribose-5P (M00007)
* Proline biosynthesis, glutamate => proline (M00015)
* Lysine biosynthesis, succinyl-DAP pathway, aspartate => lysine (M00016)
* Threonine biosynthesis, aspartate => homoserine => threonine (M00018)
* Isoleucine biosynthesis, threonine => 2-oxobutanoate => isoleucine (M00570)
* Leucine biosynthesis, 2-oxoisovalerate => 2-oxoisocaproate (M00432)
* Arginine biosynthesis, ornithine => arginine (M00844)
